Exchange/demand reaction in an organism or community that the file does not name
Subsystem of EColiCore2 (ECC2) (SysBioChalmers/GEM2CB_model), a genome-scale metabolic model of an organism or community that the file does not name. It holds 28 reactions.
The model file names no subsystems; reactions are grouped by the subsystem or pathway that their identifiers have in BiGG, VMH, KEGG or MetaCyc, so a group may be only a fragment of its pathway.

reaction | equation | compartment | EC | gene rule | PMID
DM_5DRIB | 5#-deoxyribose [cytosol] => 5DRIB [external_Species] | several | - | - | -
DM_AMOB | S-Adenosyl-4-methylthio-2-oxobutanoate [cytosol] => AMOB [external_Species] | several | - | - | -
EX_cu2(e) | Cu2+ [extracellular space] <=> Copper [external_Species] | several | - | - | -
EX_fe3(e) | Fe3+ [extracellular space] <=> Iron (Fe3+) [external_Species] | several | - | - | -
EX_h2(e) | H2 [extracellular space] => Hydrogen [external_Species] | several | - | - | -
EX_k(e) | potassium [extracellular space] <=> Potassium [external_Species] | several | - | - | -
EX_mg2(e) | magnesium [extracellular space] <=> Magnesium [external_Species] | several | - | - | -
EX_mn2(e) | Mn2+ [extracellular space] <=> Manganese [external_Species] | several | - | - | -
EX_ni2(e) | nickel [extracellular space] <=> Nickel [external_Species] | several | - | - | -
Boundary reactions, extracellular space, both ways: Acetate; Calcium; Chloride; CO2; Co2+; Fe2+; Glycerol; H+; H2O; Molybdate; Ammonium; O2; Phosphate; Sulfate; Succinate; Zinc.
Boundary reactions, extracellular space, leaves the system: Ethanol; Formate; Methanol.